Sphingolipid metabolism in Escherichia coli KTE168
Subsystem of AGORA2 Escherichia coli KTE168, a genome-scale metabolic model of Escherichia coli KTE168, version 2.01. It holds 13 reactions and 7 genes.

reaction | equation | compartment | EC | gene rule | PMID
N-Acetyl-D-galactosaminyl-(N-acetylneuraminyl)-D-galactosyl-D-glucosylceramide Hydrolase | N-Acetyl-D-galactosaminyl-1,4-beta-N-acetylneuraminyl-2,3-alpha-D- galactosyl-1,4-beta-D-glucosylceramide + H2O <=> N-acetylneuraminate + GA2 | cytosol | - | WP_000871488.1 | -
(N-Acetylneuraminyl)-D-galactosyl-D-glucosylceramide hydrolase | beta-D-Galactosyl-1,4-beta-D-glucosylceramide + N-acetylneuraminate <=> alpha-N-acetylneuraminosyl-(2->3)-beta-D-galactosyl-(1->4)-beta-D-glucosylceramide(1-) + H2O | cytosol | - | WP_000871488.1 | -
beta-D-Galactosyl-1,4-beta-D-glucosylceramide galactohydrolase | beta-D-Galactosyl-1,4-beta-D-glucosylceramide + H2O <=> D-Galactose + D-glucosyl-N-acylsphingosine | cytosol | - | WKO_RS21680 | -
beta-D-Galactosyl-1,4-beta-D-glucosylceramide galactohydrolase | beta-D-Galactosyl-1,4-beta-D-glucosylceramide + H2O <=> beta D-Galactose + D-glucosyl-N-acylsphingosine | cytosol | - | WKO_RS21680 | -
Phosphatidate Phosphatase | ceramide 1-phosphate(2-) + H2O => N-acylsphingosine + phosphate | cytosol | 3.1.3.4 | WP_001350296.1 | -
Sphingomyelin Synthase (Homo Sapiens) | N-acylsphingosine + Phosphatidylcholine => diglyceride + sphingomyelin betaine | cytosol | - | WP_000461633.1 | -
Sphingomyelin Phosphodiesterase | H2O + sphingomyelin betaine => choline phosphate(1-) + N-acylsphingosine + H+ | cytosol | 3.1.4.12 | WKO_RS01805 | -
S-Adenosyl-L-Methionine:Phosphodimethylethanolamine N-Methyltransferase | Phosphodimethylethanolamine + S-Adenosyl-L-methionine <=> S-Adenosyl-L-homocysteine + choline phosphate(1-) | cytosol | 2.1.1.103 | WP_000139093.1 | -
S-Adenosyl-L-Methionine:Methylethanolamine Phosphate N-Methyltransferase | N-methylethanolaminium phosphate(1-) + S-Adenosyl-L-methionine <=> Phosphodimethylethanolamine + S-Adenosyl-L-homocysteine + 2 H+ | cytosol | 2.1.1.103 | WP_000139093.1 | -
Phosphatidate Phosphatase | H2O + sphingosine 1-phosphate(1-) => phosphate + sphingosine(1+) | cytosol | 3.1.3.4 | WP_001350296.1 | -
Sialidase, Cytosol (Neu2) | N-acetylneuraminosyl-D-galactosyl-N-acetyl-D-galactosaminyl-(N-acetylneuraminosyl)-D-galactosyl-D-glucosylceramide dianion + H2O => N-acetylneuraminate + ganglioside GM1 | cytosol | - | WP_000871488.1 | -
Serine C-Palmitoyltransferase | H+ + Palmitoyl-CoA (n-C16:0CoA) + L-serine => (2S)-1-hydroxy-3-oxooctadecan-2-aminium + CO2 + CoA | cytosol | 2.3.1.50 | WP_000184858.1 | -
3-Sn-Phosphatidate Phosphohydrolase Sphingolipid Metabolism | H2O + (2S,3R)-2-azaniumyl-3-hydroxyoctadecyl phosphate => phosphate + sphinganine(1+) | cytosol | 3.1.3.4 | WP_001350296.1 | -

Genes: WP_000871488.1, WKO_RS21680, WP_001350296.1, WKO_RS01805, WP_000184858.1, WP_000461633.1, WP_000139093.1